Phenylalanine metabolism in Lactiplantibacillus plantarum
Subsystem of Lactobacillus plantarum strain RI-266 (Tjmoutinho/Lactobacillus), a genome-scale metabolic model of Lactiplantibacillus plantarum. It holds 3 reactions and 4 genes.
The model file names no subsystems; reactions are grouped by the subsystem or pathway that their identifiers have in BiGG, VMH, KEGG or MetaCyc, so a group may be only a fragment of its pathway.

1. 2-phenylacetamide amidohydrolase, EC 3.5.1.4
   H2O + H+ + 2-Phenylacetamide <-> NH3 + PACT  (cytosol)
   Genes: 1590_._371_._peg_._335

2. acetaldehyde:NAD+ oxidoreductase (CoA-acetylating), EC 1.2.1.10
   NAD + CoA + Acetaldehyde <-> NADH + Acetyl-CoA + H+  (cytosol)
   Genes: 1590_._371_._peg_._1047 or 1590_._371_._peg_._1116

3. L-Phenylalanine:2-oxoglutarate aminotransferase, EC 2.6.1.1, 2.6.1.5, 2.6.1.57
   2-Oxoglutarate + L-Phenylalanine <-> L-Glutamate + Phenylpyruvate  (cytosol)
   Genes: 1590_._371_._peg_._634

Genes: 1590_._371_._peg_._335, 1590_._371_._peg_._1047, 1590_._371_._peg_._1116, 1590_._371_._peg_._634